A KEGG organism pathway
Organism: Vibrio cholerae O1 M66-2 (Prokaryotes > Bacteria > other Gammaproteobacteria > Vibrio)
Derived from the reference map by orthology, which does not show that the pathway is active here.

## Reaction sequence 1
1) Acetyl-CoA <=> Acetyl phosphate. Acetyl-CoA + Orthophosphate <=> CoA + Acetyl phosphate (R00230, EC 2.3.1.8). Catalysed by phosphate acetyltransferase: pta (VCM66_1053).
2) Acetyl phosphate <=> Acetate. ATP + Acetate <=> ADP + Acetyl phosphate (R00315, EC 2.7.2.1). Catalysed by acetate kinase: ackA-2 (VCM66_A0231), ackA-1 (VCM66_1054).

## Further reactions
L-Glutamate => 2-Oxoglutarate. L-Glutamate + NAD+ + H2O <=> 2-Oxoglutarate + Ammonia + NADH + H+ (R00243, EC 1.4.1.2). Catalysed by glutamate dehydrogenase: VCM66_1435.
L-Alanine <=> Pyruvate. L-Alanine + NAD+ + H2O <=> Pyruvate + Ammonia + NADH + H+ (R00396, EC 1.4.1.1). Catalysed by alanine dehydrogenase: ald (VCM66_1829).

This pathway is Taurine and hypotaurine metabolism - Vibrio cholerae O1 M66-2.
KEGG pathway vcm00430
Class: Metabolism > Metabolism of other amino acids

## Modules complete in this genome
Phosphate acetyltransferase-acetate kinase pathway, acetyl-CoA => acetate (M00579)
